A KEGG organism pathway
Organism: Rhodopseudomonas palustris DX-1 (Prokaryotes > Bacteria > Alphaproteobacteria > Rhodopseudomonas)
Projected from a reference pathway through KEGG orthologs, so not all of it need apply to this organism.
Only part of this genome's gene assignments is listed here.

Reaction sequence 1:
1. L-Glutamate => N-Acetyl-L-glutamate. Acetyl-CoA + L-Glutamate <=> CoA + N-Acetyl-L-glutamate (R00259, EC 2.3.1.1). Catalysed by glutamate N-acetyltransferase / amino-acid N-acetyltransferase: Rpdx1_0673; N-acetylglutamate synthase: Rpdx1_1503.
2. N-Acetyl-L-glutamate => N-Acetyl-L-glutamate 5-phosphate. ATP + N-Acetyl-L-glutamate <=> ADP + N-Acetyl-L-glutamate 5-phosphate (R02649, EC 2.7.2.8). Catalysed by acetylglutamate kinase: Rpdx1_0709.
3. N-Acetyl-L-glutamate 5-phosphate => N-Acetyl-L-glutamate 5-semialdehyde. N-Acetyl-L-glutamate 5-semialdehyde + Orthophosphate + NADP+ <=> N-Acetyl-L-glutamate 5-phosphate + NADPH + H+ (R03443, EC 1.2.1.38). Catalysed by N-acetyl-gamma-glutamyl-phosphate reductase: Rpdx1_3024.
4. N-Acetyl-L-glutamate 5-semialdehyde => N-Acetylornithine. N-Acetylornithine + 2-Oxoglutarate <=> N-Acetyl-L-glutamate 5-semialdehyde + L-Glutamate (R02283, EC 2.6.1.11). Catalysed by acetylornithine/N-succinyldiaminopimelate aminotransferase: Rpdx1_4962.
5. N-Acetylornithine => L-Ornithine. N-Acetylornithine + H2O <=> Acetate + L-Ornithine (R00669, EC 3.5.1.16). Catalysed by acetylornithine deacetylase: Rpdx1_2394, Rpdx1_2442. Alternatively: N-Acetylornithine + L-Glutamate <=> L-Ornithine + N-Acetyl-L-glutamate (R02282, EC 2.3.1.35). Catalysed by glutamate N-acetyltransferase / amino-acid N-acetyltransferase: Rpdx1_0673.

Reaction sequence 2:
1. Carbamoyl phosphate + L-Ornithine => L-Citrulline. Carbamoyl phosphate + L-Ornithine <=> Orthophosphate + L-Citrulline (R01398, EC 2.1.3.3). Catalysed by ornithine carbamoyltransferase: Rpdx1_4961.
2. L-Citrulline + L-Aspartate => N-(L-Arginino)succinate. ATP + L-Citrulline + L-Aspartate <=> AMP + Diphosphate + N-(L-Arginino)succinate (R01954, EC 6.3.4.5). Catalysed by argininosuccinate synthase: Rpdx1_0231.
3. N-(L-Arginino)succinate => L-Arginine + Fumarate. N-(L-Arginino)succinate <=> Fumarate + L-Arginine (R01086, EC 4.3.2.1). Catalysed by argininosuccinate lyase: Rpdx1_4919.

Reaction sequence 3 (genes listed for only part of it):
1. Ammonia => L-Glutamine. ATP + L-Glutamate + Ammonia <=> ADP + Orthophosphate + L-Glutamine (R00253, EC 6.3.1.2). Catalysed by glutamine synthetase: Rpdx1_1136, Rpdx1_2474, Rpdx1_4426.
2. L-Glutamine => Carbamoyl phosphate. 2 ATP + L-Glutamine + HCO3- + H2O <=> 2 ADP + Orthophosphate + L-Glutamate + Carbamoyl phosphate (R00575, EC 6.3.5.5). Catalysed by carbamoyl-phosphate synthase large subunit: Rpdx1_4333; carbamoyl-phosphate synthase small subunit: Rpdx1_4170.
3. Carbamoyl phosphate => L-Citrulline. Reaction R01398 (Rpdx1_4961), as in step 1 of reaction sequence 2.
4. L-Citrulline => N-(L-Arginino)succinate. Reaction R01954 (Rpdx1_0231), as in step 2 of reaction sequence 2.
5. N-(L-Arginino)succinate => L-Arginine. Reaction R01086 (Rpdx1_4919), as in step 3 of reaction sequence 2.
6. L-Arginine => CO2 + Ammonia. Reaction R13308.

Further reactions:
* N-Acetyl-L-citrulline => L-Citrulline. N-Acetyl-L-citrulline + H2O <=> Acetate + L-Citrulline (R09107, EC 3.5.1.16). Catalysed by acetylornithine deacetylase: Rpdx1_2394, Rpdx1_2442.
* L-Arginine => L-Ornithine + Urea. L-Arginine + H2O <=> L-Ornithine + Urea (R00551, EC 3.5.3.1). Catalysed by arginase: Rpdx1_4905.
* L-Glutamine => Ammonia. L-Glutamine + H2O <=> L-Glutamate + Ammonia (R00256, EC 3.5.1.2, 6.3.5.5). Catalysed by glutaminase: Rpdx1_4428; carbamoyl-phosphate synthase large subunit: Rpdx1_4333; carbamoyl-phosphate synthase small subunit: Rpdx1_4170; phosphoribosylformylglycinamidine synthase subunit PurQ / glutaminase: Rpdx1_1525.
* Urea <=> Urea-1-carboxylate. ATP + Urea + HCO3- <=> ADP + Orthophosphate + Urea-1-carboxylate (R00774, EC 6.3.4.6). Catalysed by urea/guanidine carboxylase: Rpdx1_1127.
* Urea-1-carboxylate => CO2. Urea-1-carboxylate + H2O <=> 2 CO2 + 2 Ammonia (R00005, EC 3.5.1.54). Catalysed by allophanate hydrolase: Rpdx1_4056.
* Urea => Ammonia + HCO3-. Urea + 2 H2O <=> HCO3- + 2 Ammonia (R13420, EC 3.5.1.5). Catalysed by urease subunit alpha: Rpdx1_1689; urease subunit beta: Rpdx1_1688; urease subunit gamma: Rpdx1_1687.
* 2-Oxoglutarate => L-Glutamate. L-Aspartate + 2-Oxoglutarate <=> Oxaloacetate + L-Glutamate (R00355, EC 2.6.1.1). Catalysed by aspartate aminotransferase: Rpdx1_4544.

This pathway is Arginine biosynthesis - Rhodopseudomonas palustris DX-1.
KEGG pathway rpx00220
Class: Metabolism > Amino acid metabolism

Modules complete in this genome:
* Ornithine biosynthesis, glutamate => ornithine (M00028)
* Arginine biosynthesis, ornithine => arginine (M00844)
